One subsystem of AGORA2 Salmonella enterica subsp enterica serovar Typhi str Ty2, a genome-scale metabolic model of Salmonella enterica subsp enterica serovar Typhi str Ty2, version 2.01: 4 reactions and 7 genes.

- (R)-5-Diphosphomevalonate + ATP => ADP + CO2 + Isopentenyl diphosphate + phosphate in the cytosol. Diphosphomevalonate Decarboxylase, Cytosol, encoded by WP_000137619.1.
- Isopentenyl diphosphate <=> Dimethylallyl diphosphate in the cytosol. Isopentenyl-Diphosphate D-Isomerase (EC 5.3.3.2), encoded by WP_000133998.1 or T_RS14985.
- Farnesyl diphosphate <=> alpha-Farnesene + Diphosphate in the cytosol. (2E,6E)-farnesyl-diphosphate diphosphate-lyase(alpha-farnesene-forming), encoded by WP_000918475.1 or T_RS02430.
- ATP + (R)-mevalonate => (R)-5-phosphonatomevalonate(3-) + ADP + H+ in the cytosol. Mevalonate Kinase (ATP) Cytosol, encoded by WP_001219273.1 or T_RS18045.

Subsystem: Squalene and cholesterol synthesis